One subsystem of 2015_09_22 (marichards/methanococcus), a genome-scale metabolic model of an organism or community that the file does not name: 7 reactions and 4 genes.

reaction | equation | compartment | EC | gene rule | PMID
Acetyl-CoA:D-glucosamine-1-phosphate N-acetyltransferase | D-Glucosamine1-phosphate + Acetyl-CoA => H+ + N-Acetyl-D-glucosamine1-phosphate + CoA | cytosol | 2.3.1.157, 2.3.1.4 | mmp1076 and mmp1076 | -
UTP:N-acetyl-alpha-D-glucosamine-1-phosphate uridylyltransferase | N-Acetyl-D-glucosamine1-phosphate + UTP <=> PPi + UDP-N-acetylglucosamine | cytosol | 2.7.7.23 | mmp1076 and mmp1076 | -
UDP-N-acetylglucosamine-N-acetylmuramyl-(pentapeptide)pyrophosphoryl-undecaprenol N-acetylglucosamine transferase | UDP-N-acetylglucosamine + Undecaprenyl-diphospho-N-acetylmuramoyl-L-alanyl-D-glutamyl-meso-2-6-diaminopimeloyl-D-alanyl-D-alanine => UDP + Undecaprenyl-diphospho-N-acetylmuramoyl--N-acetylglucosamine-L-ala-D-glu-meso-2-6-diaminopimeloyl-D-ala-D-ala | cytosol | 2.4.1.227 | mmp0403 | -
Undecaprenyl-diphospho-N-acetylmuramoyl-(N-acetylglucosamine)- | ATP + NH3 + Undecaprenyl-diphospho-N-acetylmuramoyl--N-acetylglucosamine-L-ala-D-glu-meso-2-6-diaminopimeloyl-D-ala-D-ala => H+ + Phosphate + ADP + Undecaprenyl-diphospho-N-acetylmuramoyl-(N-acetylglucosamine)-L-alanyl-D-glutaminyl-meso-2,6-diaminopimeloyl-D-alanyl-D-alanine | cytosol | 6.3.1.2 | mmp1206 | -
Undecaprenyl-diphospho-N-acetylmuramoyl-(N-acetylglucosamine)- | ATP + NH3 + Undecaprenyl-diphospho-N-acetylmuramoyl-(N-acetylglucosamine)-L-alanyl-gamma-D-glutamyl-L-lysyl-D-alanyl-D-alanine => H+ + Phosphate + ADP + Undecaprenyl-diphospho-N-acetylmuramoyl-(N-acetylglucosamine)-L-alanyl-D-isoglutaminyl-L-lysyl-D-alanyl-D-alanine | cytosol | 6.3.1.2 | mmp1206 | -
Undecaprenyl-diphospho-N-acetylmuramoyl-(N-acetylglucosamine)- | ATP + NH3 + Undecaprenyl-diphospho-N-acetylmuramoyl-(N-acetylglucosamine)-L-alanyl-D-glutamyl-L-lysyl-D-alanyl-D-alanine => H+ + Phosphate + ADP + Undecaprenyl-diphospho-N-acetylmuramoyl-(N-acetylglucosamine)-L-alanyl-D-glutaminyl-L-lysyl-D-alanyl-D-alanine | cytosol | 6.3.1.2 | mmp1206 | -
UDPMurAc(oyl-L-Ala-D-gamma-Glu-L-Lys-D-Ala-D-Ala):undecaprenyl- | Undecaprenylphosphate + UDP-N-acetylmuramoyl-L-alanyl-D-glutamyl-6-carboxy-L-lysyl-D-alanyl- D-alanine => UMP + Undecaprenyl-diphospho-N-acetylmuramoyl-L-alanyl-D-glutamyl-meso-2-6-diaminopimeloyl-D-alanyl-D-alanine | cytosol | 2.7.8.13 | mmp1423 | -

Subsystem: Peptidoglycan Biosynthesis